Pathway: Pentose and glucuronate interconversions - Propionibacterium freudenreichii subsp. freudenreichii DSM 20271
KEGG pathway pfre00040
Organism: Propionibacterium freudenreichii subsp. freudenreichii DSM 20271 (Prokaryotes > Bacteria > Actinomycetota > Propionibacterium)
Projected from a reference pathway through KEGG orthologs, so not all of it need apply to this organism.
Class: Metabolism > Carbohydrate metabolism

## Reactions
  UDP-glucose <=> UDP-glucuronate. UDP-glucose + H2O + 2 NAD+ <=> UDP-glucuronate + 2 NADH + 2 H+ (R00286, EC 1.1.1.22). Catalysed by UDPglucose 6-dehydrogenase: RM25_0234.
  D-Glucose 1-phosphate => UDP-glucose. UTP + D-Glucose 1-phosphate <=> Diphosphate + UDP-glucose (R00289, EC 2.7.7.9). Catalysed by UTP--glucose-1-phosphate uridylyltransferase: RM25_1727.
  2-Dehydro-3-deoxy-D-gluconate <=> (4S)-4,6-Dihydroxy-2,5-dioxohexanoate. 2-Dehydro-3-deoxy-D-gluconate + NAD+ <=> (4S)-4,6-Dihydroxy-2,5-dioxohexanoate + NADH + H+ (R01542, EC 1.1.1.127). Catalysed by 2-dehydro-3-deoxy-D-gluconate 5-dehydrogenase: RM25_0279.
  D-Ribulose 5-phosphate <=> D-Xylulose 5-phosphate (R01529, EC 5.1.3.1). Catalysed by ribulose-phosphate 3-epimerase: RM25_1054.
  D-Ribulose <=> D-Ribulose 5-phosphate. ATP + D-Ribulose <=> ADP + D-Ribulose 5-phosphate (R01526, EC 2.7.1.16). Catalysed by L-ribulokinase: RM25_2118, RM25_0617.
  L-Arabinose <=> L-Ribulose (R01761, EC 5.3.1.4). Catalysed by L-arabinose isomerase: RM25_0621.
  L-Ribulose <=> L-Ribulose 5-phosphate. ATP + L-Ribulose <=> ADP + L-Ribulose 5-phosphate (R02439, EC 2.7.1.16). Catalysed by L-ribulokinase: RM25_2118, RM25_0617.
  L-Ribulose 5-phosphate <=> L-Xylulose 5-phosphate (R03244, EC 5.1.3.22). Catalysed by L-ribulose-5-phosphate 3-epimerase: RM25_0116.
  L-Ribulose 5-phosphate <=> D-Xylulose 5-phosphate (R05850, EC 5.1.3.4). Catalysed by L-ribulose-5-phosphate 4-epimerase: RM25_0743, RM25_0619.
